One subsystem of akk_GCF_000020225.1 (Zhangjyfree/fast-mic-manuscript), a genome-scale metabolic model of an organism or community that the file does not name: 4 reactions and 4 genes.

- ATP + Sulfate <-> PPi + APS in the cytosol. ATP:sulfate adenylyltransferase (EC 2.7.7.4), encoded by NC_010655_1_1300 and NC_010655_1_1301.
- APS + 2 GSH -> H+ + AMP + Sulfite + Oxidized glutathione in the cytosol. AMP,sulfite:glutathione-disulfide oxidoreductase (adenosine-5'-phosphosulfate-forming) (EC 1.8.4.9), encoded by NC_010655_1_1302.
- 6 H+ + Sulfite + 6 Reducedferredoxin -> 3 H2O + H2S + 6 Oxidizedferredoxin in the cytosol. sulphite reductase (EC 1.8.7.1), encoded by NC_010655_1_1296.
- ATP + Selenate -> PPi + H+ + Adenylylselenate in the cytosol. ATP:selenate adenylyltransferase (EC 2.7.7.4), encoded by NC_010655_1_1300 and NC_010655_1_1301.

Subsystem: assimilatory sulfate reduction II